Alcanivorax-pacificus (paromita98/RECONSTRUCTION-OF-GENOME-SCALE-METABOLIC-MODEL): erythro-tetrahydrobiopterin biosynthesis I
Organism: Isoalcanivorax pacificus
10 reactions and 2 genes.

- H2O + GTP => 2 H+ + Formate + 7,8-Dihydroneopterin 3'-triphosphate in the cytosol. GTP 7,8-8,9-dihydrolase (EC 3.5.4.16), encoded by NZ_CP004387_1_2434365_2434919.
- H2O + Formamidopyrimidine nucleoside triphosphate <=> H+ + Formate + 2,5-Diaminopyrimidine nucleoside triphosphate in the cytosol. formamidopyrimidine nucleoside triphosphate amidohydrolase (EC 3.5.4.16), encoded by NZ_CP004387_1_2434365_2434919.
- 2,5-Diaminopyrimidine nucleoside triphosphate <=> 2,5-Diamino-6-(5'-triphosphoryl-3',4'-trihydroxy-2'-oxopentyl)- amino-4-oxopyrimidine in the cytosol. 2,5-Diaminopyrimidine nucleoside triphosphate mutase (EC 3.5.4.16), encoded by NZ_CP004387_1_2434365_2434919.
- 2,5-Diamino-6-(5'-triphosphoryl-3',4'-trihydroxy-2'-oxopentyl)- amino-4-oxopyrimidine => H2O + 7,8-Dihydroneopterin 3'-triphosphate in the cytosol. 2-Amino-4-hydroxy-6-(erythro-1,2,3-trihydroxypropyl) dihydropteridine triphosphate hydrolase (EC 3.5.4.16), encoded by NZ_CP004387_1_2434365_2434919.
- 7,8-Dihydroneopterin 3'-triphosphate <=> Triphosphate + 6-Pyruvoyltetrahydropterin in the cytosol. 2-amino-4-hydroxy-6-(erythro-1,2,3-trihydroxypropyl) dihydropteridine triphosphate lyase (EC 4.2.3.12, 4.6.1.10), encoded by NZ_CP004387_1_3434802_3435647.
- NADP + 6-Lactoyl-5,6,7,8-tetrahydropterin <=> H+ + NADPH + 6-Pyruvoyltetrahydropterin in the cytosol. 6-Lactoyl-5,6,7,8-tetrahydropterin:NADP+ 2'-oxidoreductase (EC 1.1.1.153), no gene assigned.
- 2 NADP + Tetrahydrobiopterin <=> 2 H+ + 2 NADPH + 6-Pyruvoyltetrahydropterin in the cytosol. rxn11742 (EC 1.1.1.153), no gene assigned.
- H2O + GTP => H+ + Formamidopyrimidine nucleoside triphosphate in the cytosol. GTP 8,9-hydrolase (EC 3.5.4.16), encoded by NZ_CP004387_1_2434365_2434919.
- NADP + Tetrahydrobiopterin <=> H+ + NADPH + 6-Lactoyl-5,6,7,8-tetrahydropterin in the cytosol. Tetrahydrobiopterin:NADP+ oxidoreductase (EC 1.1.1.153), no gene assigned.
- NADP + 7,8-Dihydrobiopterin <=> H+ + NADPH + Sepiapterin in the cytosol. 7,8-Dihydrobiopterin:NADP+ oxidoreductase (EC 1.1.1.153), no gene assigned.

Genes: NZ_CP004387_1_2434365_2434919, NZ_CP004387_1_3434802_3435647